4-aminophenol degradation in an organism or community that the file does not name
Subsystem of AOryzifermentans (Anna-cell/mimeco), a genome-scale metabolic model of an organism or community that the file does not name. It holds 3 reactions and 5 genes.

1. 3-oxoadipate:NAD+ oxidoreductase (rxn02141_c0), EC 1.3.1.32
   H+ + NADH + Maleylacetate -> NAD + 3-Oxoadipate  (cytosol)
   Genes: WP_006116615.1 or WP_063353568.1 or WP_089179393.1 or WP_089179402.1 or WP_089179531.1

2. 3-oxoadipate:NADP+ oxidoreductase (rxn02142_c0), EC 1.3.1.32
   H+ + NADPH + Maleylacetate -> NADP + 3-Oxoadipate  (cytosol)
   Genes: WP_006116615.1 or WP_063353568.1 or WP_089179393.1 or WP_089179402.1 or WP_089179531.1

3. maleylacetate reductase (rxn16086_c0), EC 1.3.1.32
   H+ + NADH + 5-Methylmaleylacetate -> NAD + 2-Methyl-3-oxoadipate  (cytosol)
   Genes: WP_006116615.1 or WP_063353568.1 or WP_089179393.1 or WP_089179402.1 or WP_089179531.1

Genes: WP_006116615.1, WP_063353568.1, WP_089179393.1, WP_089179402.1, WP_089179531.1